Escherichia coli SE11 (cgj-tang/MAMBO_MCMC_run): Cysteine Metabolism
Organism: Escherichia coli SE11
7 reactions and 17 genes.
The model file names no subsystems; reactions are grouped by the subsystem or pathway that their identifiers have in BiGG, VMH, KEGG or MetaCyc, so a group may be only a fragment of its pathway.

reaction | equation | compartment | EC | gene rule | PMID
alanyl aminopeptidase (cys-gly) | L-cysteinylglycine + H2O => L-cysteine + Glycine | cytosol | 3.4.11.1 | 6666666.59080.peg.3012 or 6666666.59080.peg.2881 or 6666666.59080.peg.387 or 6666666.59080.peg.1030 or 6666666.59080.peg.4841 or 6666666.59080.peg.1137 or 6666666.59080.peg.1030 or 6666666.59080.peg.293 or 6666666.59080.peg.4803 | -
Cysteine Desulfhydrase | L-cysteine + H2O => Hydrogen sulfide + Ammonium + pyruvate | cytosol | 4.4.1.1 | 6666666.59080.peg.3510 | -
cysteine synthase | O-Acetyl-L-serine + Hydrogen sulfide => acetate + L-cysteine + H+ | cytosol | 2.5.1.47 | 6666666.59080.peg.2905 or 6666666.59080.peg.2911 | -
sulfite reductase (NADPH2) | 3 H2O + Hydrogen sulfide + 3 NADP+ <=> 5 H+ + 3 NADPH + Sulfite | cytosol | 1.8.2.2 | 6666666.59080.peg.3227 and 6666666.59080.peg.3228 | -
3',5'-bisphosphate nucleotidase | H2O + adenosine 3',5'-bismonophosphate(4-) => AMP + phosphate | cytosol | 3.1.3.7 | 6666666.59080.peg.4757 | -
Sulfate adenyltransferase | ATP + GTP + H2O + sulfate => 5'-adenylyl sulfate(2-) + GDP + phosphate + Diphosphate | cytosol | 2.7.7.4 | 6666666.59080.peg.3211 and 6666666.59080.peg.3212 | -
adenylyl-sulfate kinase | 5'-adenylyl sulfate(2-) + ATP => ADP + H+ + (2R,3S,4R,5R)-5-(6-amino-9H-purin-9-yl)-4-hydroxy-2-({[(sulfonatooxy)phosphinato]oxy}methyl)oxolan-3-yl phosphate | cytosol | 2.7.1.25 | 6666666.59080.peg.3210 | -